Pathway: Nicotinate and nicotinamide metabolism - Brucella abortus A13334
KEGG pathway baa00760
Organism: Brucella abortus A13334 (Prokaryotes > Bacteria > Alphaproteobacteria > Brucella)
Genes are placed on KEGG's reference pathway by orthology. The organism may not use every step.
Class: Metabolism > Metabolism of cofactors and vitamins

Reactions
Nicotinate D-ribonucleotide <=> Deamino-NAD+. ATP + Nicotinate D-ribonucleotide <=> Diphosphate + Deamino-NAD+ (R03005, EC 2.7.7.18). Catalysed by nicotinate-nucleotide adenylyltransferase: BAA13334_I01036.
Deamino-NAD+ => NAD+. ATP + Deamino-NAD+ + Ammonia <=> AMP + Diphosphate + NAD+ (R00189, EC 6.3.1.5). Catalysed by NAD+ synthase: BAA13334_I02355.
Succinate semialdehyde => Succinate. Succinate semialdehyde + NAD+ + H2O <=> Succinate + NADH + H+ (R00713, EC 1.2.1.16). Catalysed by succinate-semialdehyde dehydrogenase / glutarate-semialdehyde dehydrogenase: BAA13334_I01356, BAA13334_II00006, BAA13334_II01508.
Succinate semialdehyde => Succinate. Succinate semialdehyde + NADP+ + H2O <=> Succinate + NADPH + H+ (R00714, EC 1.2.1.16, 1.2.1.79). Catalysed by succinate-semialdehyde dehydrogenase / glutarate-semialdehyde dehydrogenase: BAA13334_I01356, BAA13334_II00006, BAA13334_II01508.
Nicotinate D-ribonucleotide <=> Nicotinate. Nicotinate D-ribonucleotide + Diphosphate + ADP + Orthophosphate <=> Nicotinate + 5-Phospho-alpha-D-ribose 1-diphosphate + ATP + H2O + H+ (R01724, EC 6.3.4.21). Catalysed by nicotinate phosphoribosyltransferase: BAA13334_I00287.
Nicotinate D-ribonucleotide => Nicotinate D-ribonucleoside. Nicotinate D-ribonucleotide + H2O <=> Nicotinate D-ribonucleoside + Orthophosphate (R03346, EC 3.1.3.5). Catalysed by 5'/3'-nucleotidase: BAA13334_I02557.
Deamino-NAD+ => Nicotinate D-ribonucleotide. Deamino-NAD+ + H2O <=> AMP + Nicotinate D-ribonucleotide (R03004, EC 3.6.1.22, 3.6.1.9). Catalysed by NAD+ diphosphatase: BAA13334_I00418; nucleoside triphosphate diphosphatase: BAA13334_I02274.
Nicotinamide => Nicotinate. Nicotinamide + H2O <=> Nicotinate + Ammonia (R01268, EC 3.5.1.19). Catalysed by nicotinamidase/pyrazinamidase: BAA13334_I01630.
NAD+ => Nicotinamide D-ribonucleotide. NAD+ + H2O <=> AMP + Nicotinamide D-ribonucleotide (R00103, EC 3.6.1.22, 3.6.1.9). Catalysed by NAD+ diphosphatase: BAA13334_I00418; nucleoside triphosphate diphosphatase: BAA13334_I02274.
Nicotinamide D-ribonucleotide <=> NAD+. ATP + Nicotinamide D-ribonucleotide <=> Diphosphate + NAD+ (R00137, EC 2.7.7.18). Catalysed by nicotinate-nucleotide adenylyltransferase: BAA13334_I01036.
NAD+ => NADP+. ATP + NAD+ <=> ADP + NADP+ (R00104, EC 2.7.1.23). Catalysed by NAD+ kinase: BAA13334_I02472.
NAD+ <=> NADP+. NADPH + NAD+ + H+ <=> NADP+ + NADH + H+ (R13176, EC 7.1.1.1). Catalysed by proton-translocating NAD(P)+ transhydrogenase subunit alpha: BAA13334_II00635, BAA13334_II00638; proton-translocating NAD(P)+ transhydrogenase subunit beta: BAA13334_II00641.
Nicotinamide D-ribonucleotide => Nicotinate D-ribonucleotide. Nicotinamide D-ribonucleotide + H2O <=> Nicotinate D-ribonucleotide + Ammonia (R02322, EC 3.5.1.42). Catalysed by nicotinamide-nucleotide amidase: BAA13334_I02181.
Nicotinamide D-ribonucleotide => Nicotinamide-beta-riboside. Nicotinamide D-ribonucleotide + H2O <=> Nicotinamide-beta-riboside + Orthophosphate (R02323, EC 3.1.3.5). Catalysed by 5'/3'-nucleotidase: BAA13334_I02557.
